Methane metabolism in Escherichia coli DEC13E
Subsystem of AGORA2 Escherichia coli DEC13E, a genome-scale metabolic model of Escherichia coli DEC13E, version 2.01. It holds 6 reactions and 6 genes.

1. 6-phospho-3-hexuloisomerase (6P3HXI), EC 5.3.1.27
   D-arabino-6-Phospho-hex-3-ulose ⇌ D-Fructose 6-phosphate  (cytosol)
   Genes: BD77_RS04190 or WP_001149592.1

2. alpha,beta-Dihydroxyethyl-TPP:formaldehyde glycolaldehydetransferase (FALDGAT)
   alpha,beta-Dihydroxyethyl-ThDP + formaldehyde ⇌ glycerone + H+ + Thiamine diphosphate  (cytosol)
   Genes: WP_000006815.1

3. D-Xylulose-5-phosphate:formaldehyde glycolaldehydetransferase (X5PGAT)
   formaldehyde + D-xylulose 5-phosphate(2-) ⇌ glycerone + Glyceraldehyde 3-phosphate  (cytosol)
   Genes: WP_000006815.1

4. formaldehyde dehydrogenase (FALDH2), EC 1.1.1, 1.1.1.284
   hydroxymethylglutathione + NAD+ ⇌ S-formylglutathionate(1-) + H+ + NADH  (cytosol)
   Genes: BD77_RS20740 or WP_000842102.1

5. S-(hydroxymethyl)glutathione:NADP+ oxidoreductase (SHMGTyOX), EC 1.1.1.284
   S-(hydroxymethyl)glutathione(1-) + NADP+ ⇌ S-formylglutathionate(1-) + H+ + NADPH  (cytosol)
   Genes: WP_000842102.1 or BD77_RS20740

6. (2R)-O-phospho-3-sulfolactate sulfo-lyase (PSLACL), EC 4.4.1.19
   (2R)-O-phospho-3-sulfolactic acid ⇌ H+ + Phosphoenolpyruvate + Sulfite  (cytosol)
   Genes: WP_071779426.1